A KEGG organism pathway
Organism: Saccharomonospora viridis (Prokaryotes > Bacteria > Actinomycetota > Saccharomonospora)
Derived from the reference map by orthology, which does not show that the pathway is active here.

Reaction sequence 1
1) Pyruvate => (S)-2-Acetolactate. (S)-2-Acetolactate + CO2 <=> 2 Pyruvate (R00226, EC 2.2.1.6). Catalysed by acetolactate synthase I/II/III large subunit: Svir_08870, Svir_15200, Svir_30090, Svir_30230; acetolactate synthase I/III small subunit: Svir_08880.
2) (S)-2-Acetolactate <=> 3-Hydroxy-3-methyl-2-oxobutanoic acid (R05071, EC 1.1.1.86). Catalysed by ketol-acid reductoisomerase: Svir_08890.
3) 3-Hydroxy-3-methyl-2-oxobutanoic acid => (R)-2,3-Dihydroxy-3-methylbutanoate. (R)-2,3-Dihydroxy-3-methylbutanoate + NADP+ <=> 3-Hydroxy-3-methyl-2-oxobutanoic acid + NADPH + H+ (R04440, EC 1.1.1.86). Catalysed by ketol-acid reductoisomerase: Svir_08890.
  Alternative to steps 2-3: (S)-2-Acetolactate => (R)-2,3-Dihydroxy-3-methylbutanoate. (R)-2,3-Dihydroxy-3-methylbutanoate + NADP+ <=> (S)-2-Acetolactate + NADPH + H+ (R04439, EC 1.1.1.86). Catalysed by ketol-acid reductoisomerase: Svir_08890.
4) (R)-2,3-Dihydroxy-3-methylbutanoate => 3-Methyl-2-oxobutanoic acid. (R)-2,3-Dihydroxy-3-methylbutanoate <=> 3-Methyl-2-oxobutanoic acid + H2O (R04441, EC 4.2.1.9). Catalysed by dihydroxy-acid dehydratase: Svir_08490, Svir_08850.
5) 3-Methyl-2-oxobutanoic acid <=> L-Valine. L-Valine + 2-Oxoglutarate <=> 3-Methyl-2-oxobutanoic acid + L-Glutamate (R01214, EC 2.6.1.42). Catalysed by branched-chain amino acid aminotransferase: Svir_10560.
6) New starting compound: 2-Oxobutanoate => (S)-2-Aceto-2-hydroxybutanoate. Pyruvate + 2-Oxobutanoate <=> (S)-2-Aceto-2-hydroxybutanoate + CO2 (R08648, EC 2.2.1.6). Catalysed by acetolactate synthase I/II/III large subunit: Svir_08870, Svir_15200, Svir_30090, Svir_30230; acetolactate synthase I/III small subunit: Svir_08880.
7) (S)-2-Aceto-2-hydroxybutanoate <=> (R)-3-Hydroxy-3-methyl-2-oxopentanoate (R05069, EC 1.1.1.86). Catalysed by ketol-acid reductoisomerase: Svir_08890.
8) (R)-3-Hydroxy-3-methyl-2-oxopentanoate => (R)-2,3-Dihydroxy-3-methylpentanoate. (R)-2,3-Dihydroxy-3-methylpentanoate + NADP+ <=> (R)-3-Hydroxy-3-methyl-2-oxopentanoate + NADPH + H+ (R05068, EC 1.1.1.86). Catalysed by ketol-acid reductoisomerase: Svir_08890.
9) (R)-2,3-Dihydroxy-3-methylpentanoate => (S)-3-Methyl-2-oxopentanoic acid. (R)-2,3-Dihydroxy-3-methylpentanoate <=> (S)-3-Methyl-2-oxopentanoic acid + H2O (R05070, EC 4.2.1.9). Catalysed by dihydroxy-acid dehydratase: Svir_08490, Svir_08850.
10) (S)-3-Methyl-2-oxopentanoic acid <=> L-Isoleucine. L-Isoleucine + 2-Oxoglutarate <=> (S)-3-Methyl-2-oxopentanoic acid + L-Glutamate (R02199, EC 2.6.1.42). Catalysed by branched-chain amino acid aminotransferase: Svir_10560.

Reaction sequence 2
1) L-Aspartate => 4-Phospho-L-aspartate. ATP + L-Aspartate <=> ADP + 4-Phospho-L-aspartate (R00480, EC 2.7.2.4). Catalysed by aspartate kinase: Svir_36380.
2) 4-Phospho-L-aspartate => L-Aspartate 4-semialdehyde. L-Aspartate 4-semialdehyde + Orthophosphate + NADP+ <=> 4-Phospho-L-aspartate + NADPH + H+ (R02291, EC 1.2.1.11). Catalysed by aspartate-semialdehyde dehydrogenase: Svir_36370.
3) L-Aspartate 4-semialdehyde => (2S,4S)-4-Hydroxy-2,3,4,5-tetrahydrodipicolinate. L-Aspartate 4-semialdehyde + Pyruvate <=> (2S,4S)-4-Hydroxy-2,3,4,5-tetrahydrodipicolinate + H2O (R10147, EC 4.3.3.7). Catalysed by 4-hydroxy-tetrahydrodipicolinate synthase: Svir_25250.
4) (2S,4S)-4-Hydroxy-2,3,4,5-tetrahydrodipicolinate => 2,3,4,5-Tetrahydrodipicolinate. 2,3,4,5-Tetrahydrodipicolinate + NAD+ + H2O <=> (2S,4S)-4-Hydroxy-2,3,4,5-tetrahydrodipicolinate + NADH + H+ (R04198, EC 1.17.1.8). Catalysed by 4-hydroxy-tetrahydrodipicolinate reductase: Svir_14710. Alternatively: 2,3,4,5-Tetrahydrodipicolinate + NADP+ + H2O <=> (2S,4S)-4-Hydroxy-2,3,4,5-tetrahydrodipicolinate + NADPH + H+ (R04199, EC 1.17.1.8). Catalysed by 4-hydroxy-tetrahydrodipicolinate reductase: Svir_14710.
5) 2,3,4,5-Tetrahydrodipicolinate => N-Succinyl-2-L-amino-6-oxoheptanedioate. Succinyl-CoA + 2,3,4,5-Tetrahydrodipicolinate + H2O <=> CoA + N-Succinyl-2-L-amino-6-oxoheptanedioate (R04365, EC 2.3.1.117). Catalysed by 2,3,4,5-tetrahydropyridine-2,6-dicarboxylate N-succinyltransferase: Svir_06270.
6) N-Succinyl-2-L-amino-6-oxoheptanedioate => N-Succinyl-LL-2,6-diaminoheptanedioate. N-Succinyl-LL-2,6-diaminoheptanedioate + 2-Oxoglutarate <=> N-Succinyl-2-L-amino-6-oxoheptanedioate + L-Glutamate (R04475, EC 2.6.1.17). Catalysed by acetylornithine/N-succinyldiaminopimelate aminotransferase: Svir_25600; N-succinyldiaminopimelate aminotransferase: Svir_02410.
7) N-Succinyl-LL-2,6-diaminoheptanedioate => LL-2,6-Diaminoheptanedioate. N-Succinyl-LL-2,6-diaminoheptanedioate + H2O <=> Succinate + LL-2,6-Diaminoheptanedioate (R02734, EC 3.5.1.18). Catalysed by succinyl-diaminopimelate desuccinylase: Svir_06290.
8) LL-2,6-Diaminoheptanedioate <=> meso-2,6-Diaminoheptanedioate (R02735, EC 5.1.1.7). Catalysed by diaminopimelate epimerase: Svir_27640.
9) meso-2,6-Diaminoheptanedioate => L-Lysine. meso-2,6-Diaminoheptanedioate <=> L-Lysine + CO2 (R00451, EC 4.1.1.20). Catalysed by diaminopimelate decarboxylase: Svir_29970.

Reaction sequence 3
1) 5-Phospho-alpha-D-ribose 1-diphosphate => 1-(5-Phospho-D-ribosyl)-ATP. 1-(5-Phospho-D-ribosyl)-ATP + Diphosphate <=> ATP + 5-Phospho-alpha-D-ribose 1-diphosphate (R01071, EC 2.4.2.17). Catalysed by ATP phosphoribosyltransferase: Svir_22170.
2) 1-(5-Phospho-D-ribosyl)-ATP => Phosphoribosyl-AMP. 1-(5-Phospho-D-ribosyl)-ATP + H2O <=> Phosphoribosyl-AMP + Diphosphate (R04035, EC 3.6.1.31). Catalysed by phosphoribosyl-ATP pyrophosphohydrolase: Svir_22180.
3) Phosphoribosyl-AMP => 5-(5-Phospho-D-ribosylaminoformimino)-1-(5-phosphoribosyl)-imidazole-4-carboxamide. Phosphoribosyl-AMP + H2O <=> 5-(5-Phospho-D-ribosylaminoformimino)-1-(5-phosphoribosyl)-imidazole-4-carboxamide (R04037, EC 3.5.4.19). Catalysed by phosphoribosyl-AMP cyclohydrolase: Svir_28150.
4) 5-(5-Phospho-D-ribosylaminoformimino)-1-(5-phosphoribosyl)-imidazole-4-carboxamide <=> N-(5'-Phospho-D-1'-ribulosylformimino)-5-amino-1-(5''-phospho-D-ribosyl)-4-imidazolecarboxamide (R04640, EC 5.3.1.16). Catalysed by phosphoribosyl isomerase A: Svir_28190.
5) N-(5'-Phospho-D-1'-ribulosylformimino)-5-amino-1-(5''-phospho-D-ribosyl)-4-imidazolecarboxamide => D-erythro-1-(Imidazol-4-yl)glycerol 3-phosphate. N-(5'-Phospho-D-1'-ribulosylformimino)-5-amino-1-(5''-phospho-D-ribosyl)-4-imidazolecarboxamide + L-Glutamine <=> D-erythro-1-(Imidazol-4-yl)glycerol 3-phosphate + 1-(5'-Phosphoribosyl)-5-amino-4-imidazolecarboxamide + L-Glutamate (R04558, EC 4.3.2.10). Catalysed by imidazole glycerol-phosphate synthase subunit HisF: Svir_28160; imidazole glycerol-phosphate synthase subunit HisH: Svir_28200.
6) D-erythro-1-(Imidazol-4-yl)glycerol 3-phosphate => 3-(Imidazol-4-yl)-2-oxopropyl phosphate. D-erythro-1-(Imidazol-4-yl)glycerol 3-phosphate <=> 3-(Imidazol-4-yl)-2-oxopropyl phosphate + H2O (R03457, EC 4.2.1.19). Catalysed by imidazoleglycerol-phosphate dehydratase: Svir_10890.
7) 3-(Imidazol-4-yl)-2-oxopropyl phosphate => L-Histidinol phosphate. L-Histidinol phosphate + 2-Oxoglutarate <=> 3-(Imidazol-4-yl)-2-oxopropyl phosphate + L-Glutamate (R03243, EC 2.6.1.9). Catalysed by histidinol-phosphate aminotransferase: Svir_01830, Svir_10880.
8) L-Histidinol phosphate => L-Histidinol. L-Histidinol phosphate + H2O <=> L-Histidinol + Orthophosphate (R03013, EC 3.1.3.15). Catalysed by histidinol-phosphatase: Svir_05970.
9) L-Histidinol => L-Histidinal. L-Histidinol + NAD+ <=> L-Histidinal + NADH + H+ (R03012, EC 1.1.1.23). Catalysed by histidinol dehydrogenase: Svir_10870.
10) L-Histidinal => L-Histidine. L-Histidinal + H2O + NAD+ <=> L-Histidine + NADH + H+ (R01163, EC 1.1.1.23). Catalysed by histidinol dehydrogenase: Svir_10870.

Reaction sequence 4
1) Glycerone phosphate <=> D-Glyceraldehyde 3-phosphate. D-Glyceraldehyde 3-phosphate <=> Glycerone phosphate (R01015, EC 5.3.1.1). Catalysed by triosephosphate isomerase (TIM): Svir_15890.
2) D-Glyceraldehyde 3-phosphate <=> 3-Phospho-D-glyceroyl phosphate. D-Glyceraldehyde 3-phosphate + Orthophosphate + NAD+ <=> 3-Phospho-D-glyceroyl phosphate + NADH + H+ (R01061, EC 1.2.1.12). Catalysed by glyceraldehyde 3-phosphate dehydrogenase (phosphorylating): Svir_15870, Svir_22900.
3) 3-Phospho-D-glyceroyl phosphate <=> 3-Phospho-D-glycerate. ATP + 3-Phospho-D-glycerate <=> ADP + 3-Phospho-D-glyceroyl phosphate (R01512, EC 2.7.2.3). Catalysed by phosphoglycerate kinase: Svir_15880.
4) 3-Phospho-D-glycerate <=> 2-Phospho-D-glycerate. 2-Phospho-D-glycerate <=> 3-Phospho-D-glycerate (R01518, EC 5.4.2.11). Catalysed by 2,3-bisphosphoglycerate-dependent phosphoglycerate mutase: Svir_02670.
5) 2-Phospho-D-glycerate <=> Phosphoenolpyruvate. 2-Phospho-D-glycerate <=> Phosphoenolpyruvate + H2O (R00658, EC 4.2.1.11). Catalysed by enolase 1/2/3: Svir_32250.
6) Phosphoenolpyruvate => Pyruvate. ATP + Pyruvate <=> ADP + Phosphoenolpyruvate (R00200, EC 2.7.1.40). Catalysed by pyruvate kinase: Svir_24770.

Reaction sequence 5
1) L-Aspartate => 4-Phospho-L-aspartate. Reaction R00480 (Svir_36380), as in step 1 of reaction sequence 2.
2) 4-Phospho-L-aspartate => L-Aspartate 4-semialdehyde. Reaction R02291 (Svir_36370), as in step 2 of reaction sequence 2.
3) L-Aspartate 4-semialdehyde => L-Homoserine. L-Homoserine + NAD+ <=> L-Aspartate 4-semialdehyde + NADH + H+ (R01773, EC 1.1.1.3). Catalysed by homoserine dehydrogenase: Svir_29960. Alternatively: L-Homoserine + NADP+ <=> L-Aspartate 4-semialdehyde + NADPH + H+ (R01775, EC 1.1.1.3). Catalysed by homoserine dehydrogenase: Svir_29960.
4) L-Homoserine => O-Phospho-L-homoserine. ATP + L-Homoserine <=> ADP + O-Phospho-L-homoserine (R01771, EC 2.7.1.39). Catalysed by homoserine kinase: Svir_29940.
5) O-Phospho-L-homoserine => L-Threonine. O-Phospho-L-homoserine + H2O <=> L-Threonine + Orthophosphate (R01466, EC 4.2.3.1). Catalysed by threonine synthase: Svir_12610, Svir_29950.

Reaction sequence 6
1) L-Glutamate => N-Acetyl-L-glutamate. Acetyl-CoA + L-Glutamate <=> CoA + N-Acetyl-L-glutamate (R00259, EC 2.3.1.1). Catalysed by amino-acid N-acetyltransferase: Svir_25180; glutamate N-acetyltransferase / amino-acid N-acetyltransferase: Svir_25620, Svir_33310; N-acetylglutamate synthase: Svir_08970.
2) N-Acetyl-L-glutamate => N-Acetyl-L-glutamate 5-phosphate. ATP + N-Acetyl-L-glutamate <=> ADP + N-Acetyl-L-glutamate 5-phosphate (R02649, EC 2.7.2.8). Catalysed by acetylglutamate kinase: Svir_25610.
3) N-Acetyl-L-glutamate 5-phosphate => N-Acetyl-L-glutamate 5-semialdehyde. N-Acetyl-L-glutamate 5-semialdehyde + Orthophosphate + NADP+ <=> N-Acetyl-L-glutamate 5-phosphate + NADPH + H+ (R03443, EC 1.2.1.38). Catalysed by N-acetyl-gamma-glutamyl-phosphate reductase: Svir_25630.
4) N-Acetyl-L-glutamate 5-semialdehyde => N-Acetylornithine. N-Acetylornithine + 2-Oxoglutarate <=> N-Acetyl-L-glutamate 5-semialdehyde + L-Glutamate (R02283, EC 2.6.1.11). Catalysed by acetylornithine/N-succinyldiaminopimelate aminotransferase: Svir_25600.
5) N-Acetylornithine => L-Ornithine. N-Acetylornithine + L-Glutamate <=> L-Ornithine + N-Acetyl-L-glutamate (R02282, EC 2.3.1.35). Catalysed by glutamate N-acetyltransferase / amino-acid N-acetyltransferase: Svir_25620, Svir_33310.

Reaction sequence 7
1) D-Fructose 6-phosphate + D-Glyceraldehyde 3-phosphate <=> D-Erythrose 4-phosphate + D-Xylulose 5-phosphate (R01067, EC 2.2.1.1). Catalysed by transketolase: Svir_15980, Svir_36720.
2) D-Erythrose 4-phosphate + D-Fructose 6-phosphate <=> Sedoheptulose 7-phosphate + D-Glyceraldehyde 3-phosphate. Sedoheptulose 7-phosphate + D-Glyceraldehyde 3-phosphate <=> D-Erythrose 4-phosphate + D-Fructose 6-phosphate (R08575, EC 2.2.1.2). Catalysed by transaldolase: Svir_15970; transaldolase / glucose-6-phosphate isomerase: Svir_15960.
3) Sedoheptulose 7-phosphate + D-Glyceraldehyde 3-phosphate <=> D-Ribose 5-phosphate + D-Xylulose 5-phosphate (R01641, EC 2.2.1.1). Catalysed by transketolase: Svir_15980, Svir_36720.
4) D-Xylulose 5-phosphate <=> D-Ribulose 5-phosphate. D-Ribulose 5-phosphate <=> D-Xylulose 5-phosphate (R01529, EC 5.1.3.1). Catalysed by ribulose-phosphate 3-epimerase: Svir_15700.
5) D-Ribulose 5-phosphate <=> D-Ribose 5-phosphate. D-Ribose 5-phosphate <=> D-Ribulose 5-phosphate (R01056, EC 5.3.1.6). Catalysed by ribose 5-phosphate isomerase B: Svir_11900, Svir_28680, Svir_32090.

Reaction sequence 8
1) Oxaloacetate + Acetyl-CoA => Citrate. Citrate + CoA <=> Acetyl-CoA + H2O + Oxaloacetate (R00351, EC 2.3.3.1). Catalysed by citrate synthase: Svir_33600, Svir_33820.
2) Citrate => Isocitrate. Citrate <=> cis-Aconitate + H2O (R01325, EC 4.2.1.3). Catalysed by aconitate hydratase: Svir_22420, Svir_23930. Then: Isocitrate <=> cis-Aconitate + H2O (R01900, EC 4.2.1.3). Catalysed by aconitate hydratase: Svir_22420, Svir_23930. Alternatively: Citrate <=> Isocitrate (R01324, EC 4.2.1.3). Catalysed by aconitate hydratase: Svir_22420, Svir_23930.
3) Isocitrate => 2-Oxoglutarate. Isocitrate + NADP+ <=> Oxalosuccinate + NADPH + H+ (R01899, EC 1.1.1.42). Catalysed by isocitrate dehydrogenase: Svir_05050. Then: Oxalosuccinate <=> 2-Oxoglutarate + CO2 (R00268, EC 1.1.1.42). Catalysed by isocitrate dehydrogenase: Svir_05050. Alternatively: Isocitrate + NADP+ <=> 2-Oxoglutarate + CO2 + NADPH + H+ (R00267, EC 1.1.1.42). Catalysed by isocitrate dehydrogenase: Svir_05050. Alternatively: Isocitrate + NAD+ <=> 2-Oxoglutarate + CO2 + NADH + H+ (R00709, EC 1.1.1.41). Catalysed by isocitrate dehydrogenase (NAD+): Svir_14420.

Reaction sequence 9
1) 3-Phospho-D-glycerate <=> 3-Phosphonooxypyruvate. 3-Phospho-D-glycerate + NAD+ <=> 3-Phosphonooxypyruvate + NADH + H+ (R01513, EC 1.1.1.95). Catalysed by D-3-phosphoglycerate dehydrogenase / 2-oxoglutarate reductase: Svir_08910, Svir_32100.
2) 3-Phosphonooxypyruvate <=> O-Phospho-L-serine. O-Phospho-L-serine + 2-Oxoglutarate <=> 3-Phosphonooxypyruvate + L-Glutamate (R04173, EC 2.6.1.52). Catalysed by phosphoserine aminotransferase: Svir_33860.
3) O-Phospho-L-serine => L-Serine. O-Phospho-L-serine + H2O <=> L-Serine + Orthophosphate (R00582, EC 3.1.3.3). Catalysed by phosphoserine phosphatase: Svir_29300.

Reaction sequence 10
1) L-Glutamate => L-Glutamyl 5-phosphate. ATP + L-Glutamate <=> ADP + L-Glutamyl 5-phosphate (R00239, EC 2.7.2.11). Catalysed by glutamate 5-kinase: Svir_12530.
2) L-Glutamyl 5-phosphate => L-Glutamate 5-semialdehyde. L-Glutamate 5-semialdehyde + Orthophosphate + NADP+ <=> L-Glutamyl 5-phosphate + NADPH + H+ (R03313, EC 1.2.1.41). Catalysed by glutamate-5-semialdehyde dehydrogenase: Svir_28610.
3) L-Glutamate 5-semialdehyde => (S)-1-Pyrroline-5-carboxylate. L-Glutamate 5-semialdehyde <=> (S)-1-Pyrroline-5-carboxylate + H2O (R03314). Non-enzymatic.
4) (S)-1-Pyrroline-5-carboxylate => L-Proline. L-Proline + NADP+ <=> (S)-1-Pyrroline-5-carboxylate + NADPH + H+ (R01251, EC 1.5.1.2). Catalysed by pyrroline-5-carboxylate reductase: Svir_02750.

Reaction sequence 11
1) Carbamoyl phosphate + L-Ornithine => L-Citrulline. Carbamoyl phosphate + L-Ornithine <=> Orthophosphate + L-Citrulline (R01398, EC 2.1.3.3). Catalysed by ornithine carbamoyltransferase: Svir_25590.
2) L-Citrulline + L-Aspartate => N-(L-Arginino)succinate. ATP + L-Citrulline + L-Aspartate <=> AMP + Diphosphate + N-(L-Arginino)succinate (R01954, EC 6.3.4.5). Catalysed by argininosuccinate synthase: Svir_25570.
3) N-(L-Arginino)succinate => L-Arginine + Fumarate. N-(L-Arginino)succinate <=> Fumarate + L-Arginine (R01086, EC 4.3.2.1). Catalysed by argininosuccinate lyase: Svir_25560.

Reaction sequence 12 (genes listed for only part of it)
1) L-Aspartate => 4-Phospho-L-aspartate. Reaction R00480 (Svir_36380), as in step 1 of reaction sequence 2.
2) 4-Phospho-L-aspartate => L-Aspartate 4-semialdehyde. Reaction R02291 (Svir_36370), as in step 2 of reaction sequence 2.
3) L-Aspartate 4-semialdehyde => L-Homoserine. Reaction R01773 (Svir_29960), as in step 3 of reaction sequence 5. Alternatively: Reaction R01775 (Svir_29960), as in step 3 of reaction sequence 5.
4) L-Homoserine => O-Succinyl-L-homoserine. Succinyl-CoA + L-Homoserine <=> CoA + O-Succinyl-L-homoserine (R01777, EC 2.3.1.46). Catalysed by homoserine O-acetyltransferase/O-succinyltransferase: Svir_13740.
5) O-Succinyl-L-homoserine => L-Cystathionine. O-Succinyl-L-homoserine + L-Cysteine <=> L-Cystathionine + Succinate (R03260, EC 2.5.1.48). Catalysed by cystathionine gamma-synthase: Svir_31860.
6) From the product of step 3: L-Homoserine => O-Phospho-L-homoserine. Reaction R01771 (Svir_29940), as in step 4 of reaction sequence 5.
7) O-Phospho-L-homoserine => L-Cystathionine. Reaction R13363. No gene is listed for this step.
8) L-Cystathionine => L-Homocysteine. Reaction R01286. No gene is listed for this step.
9) L-Homocysteine => L-Methionine. 5-Methyltetrahydrofolate + L-Homocysteine <=> Tetrahydrofolate + L-Methionine (R00946, EC 2.1.1.13). Catalysed by 5-methyltetrahydrofolate--homocysteine methyltransferase: Svir_27020.

Reaction sequence 13 (genes listed for only part of it)
1) Phosphoenolpyruvate + D-Erythrose 4-phosphate => 2-Dehydro-3-deoxy-D-arabino-heptonate 7-phosphate. Phosphoenolpyruvate + D-Erythrose 4-phosphate + H2O <=> 2-Dehydro-3-deoxy-D-arabino-heptonate 7-phosphate + Orthophosphate (R01826, EC 2.5.1.54). Catalysed by 3-deoxy-7-phosphoheptulonate synthase: Svir_24800, Svir_28010.
2) 2-Dehydro-3-deoxy-D-arabino-heptonate 7-phosphate => 3-Dehydroquinate. 2-Dehydro-3-deoxy-D-arabino-heptonate 7-phosphate <=> 3-Dehydroquinate + Orthophosphate (R03083, EC 4.2.3.4). Catalysed by 3-dehydroquinate synthase: Svir_15460.
3) 3-Dehydroquinate => 3-Dehydroshikimate. 3-Dehydroquinate <=> 3-Dehydroshikimate + H2O (R03084, EC 4.2.1.10). Catalysed by 3-dehydroquinate dehydratase II: Svir_15470.
4) 3-Dehydroshikimate => Shikimate. Reaction R02413. No gene is listed for this step.
5) Shikimate => Shikimate 3-phosphate. ATP + Shikimate <=> ADP + Shikimate 3-phosphate (R02412, EC 2.7.1.71). Catalysed by shikimate kinase: Svir_15450.
6) Shikimate 3-phosphate => 5-O-(1-Carboxyvinyl)-3-phosphoshikimate. Phosphoenolpyruvate + Shikimate 3-phosphate <=> Orthophosphate + 5-O-(1-Carboxyvinyl)-3-phosphoshikimate (R03460, EC 2.5.1.19). Catalysed by 3-phosphoshikimate 1-carboxyvinyltransferase: Svir_25430.
7) 5-O-(1-Carboxyvinyl)-3-phosphoshikimate => Chorismate. 5-O-(1-Carboxyvinyl)-3-phosphoshikimate <=> Chorismate + Orthophosphate (R01714, EC 4.2.3.5). Catalysed by chorismate synthase: Svir_15440.

Reaction sequence 14
1) Chorismate => Anthranilate. Chorismate + Ammonia <=> Anthranilate + Pyruvate + H2O (R00985, EC 4.1.3.27). Catalysed by anthranilate synthase component I: Svir_28130. Alternatively: Chorismate + L-Glutamine <=> Anthranilate + Pyruvate + L-Glutamate (R00986, EC 4.1.3.27). Catalysed by anthranilate synthase component I: Svir_28130.
2) Anthranilate => N-(5-Phospho-D-ribosyl)anthranilate. N-(5-Phospho-D-ribosyl)anthranilate + Diphosphate <=> Anthranilate + 5-Phospho-alpha-D-ribose 1-diphosphate (R01073, EC 2.4.2.18). Catalysed by anthranilate phosphoribosyltransferase: Svir_10650.
3) N-(5-Phospho-D-ribosyl)anthranilate <=> 1-(2-Carboxyphenylamino)-1-deoxy-D-ribulose 5-phosphate (R03509, EC 5.3.1.24). Catalysed by phosphoribosyl isomerase A: Svir_28190.
4) 1-(2-Carboxyphenylamino)-1-deoxy-D-ribulose 5-phosphate => Indoleglycerol phosphate. 1-(2-Carboxyphenylamino)-1-deoxy-D-ribulose 5-phosphate <=> Indoleglycerol phosphate + CO2 + H2O (R03508, EC 4.1.1.48). Catalysed by indole-3-glycerol phosphate synthase: Svir_28110.
5) Indoleglycerol phosphate => L-Tryptophan. L-Serine + Indoleglycerol phosphate <=> L-Tryptophan + D-Glyceraldehyde 3-phosphate + H2O (R02722, EC 4.2.1.20). Catalysed by tryptophan synthase alpha chain: Svir_28090; tryptophan synthase beta chain: Svir_28100.

Reaction sequence 15
1) Chorismate <=> Prephenate (R01715, EC 5.4.99.5). Catalysed by chorismate mutase: Svir_04880.
2) Prephenate => Phenylpyruvate. Prephenate <=> Phenylpyruvate + H2O + CO2 (R01373, EC 4.2.1.51). Catalysed by prephenate dehydratase: Svir_01190.
3) Phenylpyruvate => L-Phenylalanine. L-Phenylalanine + 2-Oxoglutarate <=> Phenylpyruvate + L-Glutamate (R00694, EC 2.6.1.1, 2.6.1.9). Catalysed by aspartate aminotransferase: Svir_03600, Svir_23570; histidinol-phosphate aminotransferase: Svir_01830, Svir_10880.

Reaction sequence 16
1) Chorismate => Prephenate. Reaction R01715 (Svir_04880), as in step 1 of reaction sequence 15.
2) Prephenate => 3-(4-Hydroxyphenyl)pyruvate. Prephenate + NAD+ <=> 3-(4-Hydroxyphenyl)pyruvate + CO2 + NADH + H+ (R01728, EC 1.3.1.12). Catalysed by prephenate dehydrogenase: Svir_36910.
3) 3-(4-Hydroxyphenyl)pyruvate => L-Tyrosine. L-Tyrosine + 2-Oxoglutarate <=> 3-(4-Hydroxyphenyl)pyruvate + L-Glutamate (R00734, EC 2.6.1.1, 2.6.1.9). Catalysed by aspartate aminotransferase: Svir_03600, Svir_23570; histidinol-phosphate aminotransferase: Svir_01830, Svir_10880.

Reaction sequence 17 (genes listed for only part of it)
1) Pyruvate => (R)-2-Methylmalate. Reaction R07399. No gene is listed for this step.
2) (R)-2-Methylmalate => 2-Methylmaleate. (R)-2-Methylmalate <=> 2-Methylmaleate + H2O (R03896, EC 4.2.1.35). Catalysed by 3-isopropylmalate/(R)-2-methylmalate dehydratase large subunit: Svir_09060; 3-isopropylmalate/(R)-2-methylmalate dehydratase small subunit: Svir_09070.
3) 2-Methylmaleate => D-erythro-3-Methylmalate. 2-Methylmaleate + H2O <=> D-erythro-3-Methylmalate (R03898, EC 4.2.1.35). Catalysed by 3-isopropylmalate/(R)-2-methylmalate dehydratase large subunit: Svir_09060; 3-isopropylmalate/(R)-2-methylmalate dehydratase small subunit: Svir_09070.
4) D-erythro-3-Methylmalate => 2-Oxobutanoate. 2-Oxobutanoate + CO2 + NADH + H+ <=> D-erythro-3-Methylmalate + NAD+ (R00994, EC 1.1.1.85). Catalysed by 3-isopropylmalate dehydrogenase: Svir_08950.

Reaction sequence 18 (genes listed for only part of it)
1) D-Ribulose 5-phosphate + Formaldehyde <=> D-arabino-Hex-3-ulose 6-phosphate. Reaction R05338. No gene is listed for this step.
2) D-arabino-Hex-3-ulose 6-phosphate <=> D-Fructose 6-phosphate. Reaction R05339. No gene is listed for this step.
3) D-Fructose 6-phosphate <=> D-Fructose 1,6-bisphosphate. ATP + D-Fructose 6-phosphate <=> ADP + D-Fructose 1,6-bisphosphate (R00756, EC 2.7.1.11). Catalysed by ATP-dependent phosphofructokinase / diphosphate-dependent phosphofructokinase: Svir_24790.
4) D-Fructose 1,6-bisphosphate <=> D-Glyceraldehyde 3-phosphate. D-Fructose 1,6-bisphosphate <=> Glycerone phosphate + D-Glyceraldehyde 3-phosphate (R01068, EC 4.1.2.13). Catalysed by fructose-bisphosphate aldolase, class II: Svir_16610, Svir_38240.

Further reactions
  L-Threonine => 2-Oxobutanoate. L-Threonine <=> 2-Oxobutanoate + Ammonia (R00996, EC 4.3.1.19). Catalysed by threonine dehydratase: Svir_23350, Svir_31840.
  L-Methionine => S-Adenosyl-L-methionine. Orthophosphate + Diphosphate + S-Adenosyl-L-methionine <=> ATP + L-Methionine + H2O (R00177, EC 2.5.1.6). Catalysed by S-adenosylmethionine synthetase: Svir_15650, Svir_27040.
  L-Arginine => L-Ornithine + Urea. L-Arginine + H2O <=> L-Ornithine + Urea (R00551, EC 3.5.3.1). Catalysed by arginase: Svir_09260.
  L-Arogenate => L-Phenylalanine. L-Arogenate <=> L-Phenylalanine + H2O + CO2 (R00691, EC 4.2.1.51). Catalysed by prephenate dehydratase: Svir_01190.
  O-Acetyl-L-serine + Hydrogen sulfide => L-Cysteine. O-Acetyl-L-serine + Hydrogen sulfide <=> L-Cysteine + Acetate (R00897, EC 2.5.1.47). Catalysed by cysteine synthase: Svir_03020.
  L-Serine + L-Homocysteine => L-Cystathionine. L-Serine + L-Homocysteine <=> L-Cystathionine + H2O (R01290, EC 4.2.1.22). Catalysed by cystathionine beta-synthase: Svir_31890.
  D-Ribose 5-phosphate => 5-Phospho-alpha-D-ribose 1-diphosphate. ATP + D-Ribose 5-phosphate <=> AMP + 5-Phospho-alpha-D-ribose 1-diphosphate (R01049, EC 2.7.6.1). Catalysed by ribose-phosphate pyrophosphokinase: Svir_32370.
  L-Aspartate 4-semialdehyde => L-2,4-Diaminobutanoate. L-Glutamate + L-Aspartate 4-semialdehyde <=> 2-Oxoglutarate + L-2,4-Diaminobutanoate (R06977, EC 2.6.1.76). Catalysed by diaminobutyrate-2-oxoglutarate transaminase: Svir_34800.
  Pyruvate => Oxaloacetate. ATP + Pyruvate + HCO3- <=> ADP + Orthophosphate + Oxaloacetate (R00344, EC 6.4.1.1). Catalysed by pyruvate carboxylase: Svir_09250.
  3-Methyl-2-oxobutanoic acid => alpha-Isopropylmalate. alpha-Isopropylmalate + CoA <=> Acetyl-CoA + 3-Methyl-2-oxobutanoic acid + H2O (R01213, EC 2.3.3.13). Catalysed by 2-isopropylmalate synthase: Svir_08980, Svir_36410.
  alpha-Isopropylmalate => (2R,3S)-3-Isopropylmalate. (2R,3S)-3-Isopropylmalate <=> alpha-Isopropylmalate (R10170, EC 4.2.1.33). Catalysed by 3-isopropylmalate/(R)-2-methylmalate dehydratase large subunit: Svir_09060; 3-isopropylmalate/(R)-2-methylmalate dehydratase small subunit: Svir_09070.
  (2R,3S)-3-Isopropylmalate => 4-Methyl-2-oxopentanoate. (2R,3S)-3-Isopropylmalate + NAD+ <=> 4-Methyl-2-oxopentanoate + CO2 + NADH + H+ (R10052, EC 1.1.1.85). Catalysed by 3-isopropylmalate dehydrogenase: Svir_08950.
  L-Aspartate <=> Oxaloacetate. L-Aspartate + 2-Oxoglutarate <=> Oxaloacetate + L-Glutamate (R00355, EC 2.6.1.1). Catalysed by aspartate aminotransferase: Svir_03600, Svir_23570.
  L-Aspartate => L-Asparagine. ATP + L-Aspartate + L-Glutamine + H2O <=> AMP + Diphosphate + L-Asparagine + L-Glutamate (R00578, EC 6.3.5.4). Catalysed by asparagine synthase (glutamine-hydrolysing): Svir_02110, Svir_10620.
  L-Glutamate => L-Glutamine. ATP + L-Glutamate + Ammonia <=> ADP + Orthophosphate + L-Glutamine (R00253, EC 6.3.1.2). Catalysed by glutamine synthetase: Svir_07430, Svir_07500.
  L-Glutamine => L-Glutamate. 2 L-Glutamate + NADP+ <=> L-Glutamine + 2-Oxoglutarate + NADPH + H+ (R00114, EC 1.4.1.13). Catalysed by glutamate synthase (NADPH) large chain: Svir_28040; glutamate synthase (NADPH) small chain: Svir_28030.
  L-Threonine <=> Glycine. L-Threonine <=> Glycine + Acetaldehyde (R00751, EC 4.1.2.48). Catalysed by threonine aldolase: Svir_38080.
  Glycine <=> L-Serine. 5,10-Methylenetetrahydrofolate + Glycine + H2O <=> Tetrahydrofolate + L-Serine (R00945, EC 2.1.2.1). Catalysed by glycine hydroxymethyltransferase: Svir_13350, Svir_18800.
  L-Serine => Pyruvate. L-Serine <=> Pyruvate + Ammonia (R00220, EC 4.3.1.17, 4.3.1.19). Catalysed by L-serine dehydratase: Svir_18870; threonine dehydratase: Svir_23350, Svir_31840.
  (S)-1-Pyrroline-5-carboxylate => L-Proline. L-Proline + NAD+ <=> (S)-1-Pyrroline-5-carboxylate + NADH + H+ (R01248, EC 1.5.1.2). Catalysed by pyrroline-5-carboxylate reductase: Svir_02750.
  O-Phospho-L-serine => L-Cysteine. O-Phospho-L-serine + Hydrogen sulfide <=> L-Cysteine + Orthophosphate (R07274, EC 2.5.1.47). Catalysed by cysteine synthase: Svir_03020.
  L-Histidinol => L-Histidine. L-Histidinol + 2 NAD+ + H2O <=> L-Histidine + 2 NADH + 2 H+ (R01158, EC 1.1.1.23). Catalysed by histidinol dehydrogenase: Svir_10870.
  L-Leucine <=> 4-Methyl-2-oxopentanoate. L-Leucine + 2-Oxoglutarate <=> 4-Methyl-2-oxopentanoate + L-Glutamate (R01090, EC 2.6.1.42). Catalysed by branched-chain amino acid aminotransferase: Svir_10560.

The pathway described above: Biosynthesis of amino acids - Saccharomonospora viridis
KEGG pathway svi01230
Class: Pathway map

This map presents a modular architecture of the biosynthesis pathways of twenty amino acids, which may be viewed as consisting of the core part and its extensions. The core part is the KEGG module for conversion of three-carbon compounds from glyceraldehyde-3P to pyruvate, together with the pathways around serine and glycine. This KEGG module is the most conserved one in the KEGG MODULE database and is found in almost all the completely sequenced genomes. The extensions are the pathways containing the reaction modules RM001, RM033, RM032, and RM002 for biosynthesis of branched-chain amino acids (left) and basic amino acids (bottom), and the pathways for biosynthesis of histidine and aromatic amino acids (top right). It is interesting to note that the so-called essential amino acids that cannot be synthesized in human and other organisms generally appear in these extensions. Furthermore, the bottom extension of basic amino acids appears to be most divergent containing multiple pathways for lysine biosynthesis and multiple gene sets for arginine biosynthesis.

Modules complete in this genome
  Valine/isoleucine biosynthesis, pyruvate => valine / 2-oxobutanoate => isoleucine (M00019)
  Serine biosynthesis, glycerate-3P => serine (M00020)
  Histidine biosynthesis, PRPP => histidine (M00026)
  Ornithine biosynthesis, glutamate => ornithine (M00028)
  Ectoine biosynthesis, aspartate => ectoine (M00033)
  Citrate cycle, first carbon oxidation, oxaloacetate => 2-oxoglutarate (M00010)
  Glycolysis, core module involving three-carbon compounds (M00002)
  PRPP biosynthesis, ribose-5P => PRPP (M00005)
  Pentose phosphate pathway, non-oxidative phase, fructose-6P => ribose-5P (M00007)
  Proline biosynthesis, glutamate => proline (M00015)
  Lysine biosynthesis, succinyl-DAP pathway, aspartate => lysine (M00016)
  Threonine biosynthesis, aspartate => homoserine => threonine (M00018)
  Isoleucine biosynthesis, threonine => 2-oxobutanoate => isoleucine (M00570)
  Leucine biosynthesis, 2-oxoisovalerate => 2-oxoisocaproate (M00432)
  Arginine biosynthesis, ornithine => arginine (M00844)
